Generated by homology with MetaCyc database (JunGeng/Microbiota-D3): incomplete reductive TCA cycle
Organism: Methanosphaera stadtmanae DSM 3091
4 reactions and 11 genes.

reaction | equation | compartment | EC | gene rule | PMID
2-OXOGLUTARATE-SYNTHASE-RXN: 2-oxoglutarate synthase;2-oxoglutarate:acceptor oxidoreductase;2-oxoglutarate:ferredoxin oxidoreductase | 2-oxoglutarate + CoA + 2 Oxidized-ferredoxins <-> CO2 + H+ + 2 Reduced-ferredoxins + succinyl-CoA | system | 1.2.7.3 | MSP_RS06895 or MSP_RS06900 or MSP_RS06905 | -
PYRUFLAVREDUCT-RXN: pyruvate synthase;pyruvate:ferredoxin oxidoreductase;pyruvate ferredoxin oxidoreductase;pyruvate-ferredoxin oxidoreductase | CoA + 2 Oxidized-ferredoxins + pyruvate <-> acetyl-CoA + CO2 + H+ + 2 Reduced-ferredoxins | system | 1.2.7.1 | MSP_RS01685 or porD or porA or porB | -
SUCCCOASYN-RXN: succinyl-CoA synthetase (ADP-forming);succinate-CoA ligase;Succinyl-CoA ligase;succinyl-CoA ligase | ATP + CoA + succinate <-> ADP + phosphate + succinyl-CoA | system | 6.2.1.5 | sucD or sucC | -
PYRUVATE-CARBOXYLASE-RXN: pyruvate carboxylase | ATP + hydrogencarbonate + pyruvate -> ADP + oxaloacetate + H+ + phosphate | system | 6.4.1.1 | MSP_RS04555 or oadA | -

Genes: MSP_RS06895, MSP_RS06900, MSP_RS06905, MSP_RS01685, porD, porA, porB, MSP_RS04555, oadA, sucD, sucC